EMBL GEMs Lactobacillus paracasei ATCC 334: Galactose metabolism
Organism: Lactobacillus paracasei ATCC 334
4 reactions and 5 genes.
The model file names no subsystems; reactions are grouped by the subsystem or pathway that their identifiers have in BiGG, VMH, KEGG or MetaCyc, so a group may be only a fragment of its pathway.

1. 6-phospho-beta-galactosidase (6PGALSZ)
   H2O + Lactose-6-phosphate → D-Glucose + D-Galactose 6-phosphate  (cytosol)
   Genes: YP_796436.1

2. Galactose-6-phosphate isomerase (GAL6PI)
   D-Galactose 6-phosphate ⇌ D-Tagatose 6-phosphate  (cytosol)
   Genes: YP_805961.1 and YP_805962.1

3. Galactose 1 phosphate uridylyltransferase (GALT), EC 2.7.7.64
   Alpha-D-Galactose 1-phosphate + H+ + UTP ⇌ Diphosphate + UDPgalactose  (cytosol)
   Genes: YP_805948.1

4. Raffinose galactohydrolase (RAFGH), EC 3.2.1.22
   H2O + Raffinose → D-Galactose + Sucrose  (cytosol)
   Genes: YP_806273.1